# Cardiolipin Biosynthesis CL(i-13:0/18:2(9Z,11Z)/i-21:0/23:0) (SMP0242495)

Organism: Homo sapiens
Category: Metabolite Pathway / Metabolic

## Reactions among these elements
1. Dihydroxyacetone phosphate + NADH => Glycerol 3-phosphate + NAD; catalyst: Glycerol-3-phosphate dehydrogenase [NAD(+)], cytoplasmic (GPD1)
2. Isotridecanoyl-CoA + Glycerol 3-phosphate => Coenzyme A + LysoPA(i-13:0/0:0); catalyst: Glycerol-3-phosphate acyltransferase (GPAM)
3. LysoPA(i-13:0/0:0) + (9Z,11Z)-Octadecadienoyl-CoA => PA(i-13:0/18:2(9Z,11Z)) + Coenzyme A; catalyst: 1-Acyl-sn-glycerol-3-phosphate acyltransferase epsilon (AGPAT5)
4. Cytidine triphosphate + PA(i-13:0/18:2(9Z,11Z)) => Pyrophosphate + CDP-DG(i-13:0/18:2(9Z,11Z)); catalyst: Phosphatidate cytidylyltransferase 2 (CDS2)
5. CDP-DG(i-13:0/18:2(9Z,11Z)) + Glycerol 3-phosphate => PGP(i-13:0/18:2(9Z,11Z)) + Cytidine monophosphate; catalyst: CDP-diacylglycerol--glycerol-3-phosphate 3-phosphatidyltransferase, mitochondrial (PGS1)

## Proteins
Glycerol-3-phosphate dehydrogenase [NAD(+)], cytoplasmic (GPD1, P21695); 1-Acyl-sn-glycerol-3-phosphate acyltransferase epsilon (AGPAT5, Q9NUQ2); Phosphatidate cytidylyltransferase 2 (CDS2, O95674); CDP-diacylglycerol--glycerol-3-phosphate 3-phosphatidyltransferase, mitochondrial (PGS1, Q32NB8); Phosphatidylglycerophosphatase and protein-tyrosine phosphatase 1 (PTPMT1, Q8WUK0); Cardiolipin synthase (CRLS1, Q9UJA2); Glycerol-3-phosphate acyltransferase

## Genes in the diagram
GPAM

## Metabolites
(9Z,11Z)-Octadecadienoyl-CoA; CDP-DG(i-13:0/18:2(9Z,11Z)); Coenzyme A; Cytidine monophosphate; Cytidine triphosphate; Dihydroxyacetone phosphate; Glycerol 3-phosphate; Hydrogen Ion; Isotridecanoyl-CoA; LysoPA(i-13:0/0:0); NAD; NADH; PA(i-13:0/18:2(9Z,11Z)); PG(16:0/16:0); PGP(i-13:0/18:2(9Z,11Z)); Phosphate; Pyrophosphate; Water

## Summary
Cardiolipin (CL) is an important component of the inner mitochondrial membrane where it constitutes about 20% of the total lipid composition. It is essential for the optimal function of numerous enzymes that are involved in mitochondrial energy metabolism (Wikipedia). Cardiolipin biosynthesis occurs mainly in the mitochondria, but there also exists an alternative synthesis route for CDP-diacylglycerol that takes place in the endoplasmic reticulum. This second route may supplement this pathway. All membrane-localized enzymes are coloured dark green in the image. First, dihydroxyacetone phosphate (or glycerone phosphate) from glycolysis is used by the cytosolic enzyme glycerol-3-phosphate dehydrogenase [NAD(+)] to synthesize sn-glycerol 3-phosphate. Second, the mitochondrial outer membrane enzyme glycerol-3-phosphate acyltransferase esterifies an acyl-group to the sn-1 position of sn-glycerol 3-phosphate to form 1-acyl-sn-glycerol 3-phosphate (lysophosphatidic acid or LPA). Third, the enzyme 1-acyl-sn-glycerol-3-phosphate acyltransferase converts LPA into phosphatidic acid (PA or 1,2-diacyl-sn-glycerol 3-phosphate) by esterifying an acyl-group to the sn-2 position of the glycerol backbone. PA is then transferred to the inner mitochondrial membrane to continue cardiolipin synthesis. Fourth, magnesium-dependent phosphatidate cytidylyltransferase catalyzes the conversion of PA into CDP-diacylglycerol. Fifth, CDP-diacylglycerol--glycerol-3-phosphate 3-phosphatidyltransferase synthesizes phosphatidylglycerophosphate (PGP). Sixth, phosphatidylglycerophosphatase and protein-tyrosine phosphatase dephosphorylates PGP to form phosphatidylglycerol (PG). Last, cardiolipin synthase catalyzes the synthesis of cardiolipin by transferring a phosphatidyl group from a second CDP-diacylglycerol to PG. It requires a divalent metal cation cofactor.

## References
PMID 16678169, PMID 21173190, PMID 22409430, PMID 16460752, PMID 24549054, PMID 7772607, PMID 14702039, PMID 17974005